One subsystem of 17485 (SBRG/Pseudomonas_putida_GEMs), a genome-scale metabolic model of an organism or community that the file does not name: 4 reactions and 5 genes.
The model file names no subsystems; reactions are grouped by the subsystem or pathway that their identifiers have in BiGG, VMH, KEGG or MetaCyc, so a group may be only a fragment of its pathway.

- 2-Aminoethylphosphonate + Pyruvate <-> L-Alanine + Phosphonoacetaldehyde in the cytosol. 2 aminoethylphosphonate pyruvate transaminase (EC 2.6.1.37), encoded by phnW [PP_2209] or 12633_01748.
- Nicotinamide adenine dinucleotide - reduced + O2 + Phosphonoacetaldehyde <-> H2O + Nicotinamide adenine dinucleotide + Phosphonoacetate in the cytosol. Phosphonoaldehyde dehydrogenase NADH, no gene assigned.
- H2O + Phosphonoacetate -> Acetate + Phosphate in the cytosol. phosphonoacetate hydrolase (EC 3.11.1.2), encoded by PP_0686.
- H2O + Phosphonoacetaldehyde -> Acetaldehyde + Phosphate in the cytosol. Phosphonoacetaldehyde hydrolase, encoded by 12633_01747 or 12633_02093.

Subsystem: Phosphonate and phosphinate metabolism